Amino sugar and nucleotide sugar metabolism in Helicobacter pylori Sat464
Subsystem of 794851.3 (emmamglass/PATHGENN), a genome-scale metabolic model of Helicobacter pylori Sat464. It holds 19 reactions and 15 genes.
The model file names no subsystems; reactions are grouped by the subsystem or pathway that their identifiers have in BiGG, VMH, KEGG or MetaCyc, so a group may be only a fragment of its pathway.
Gene identifiers with a prefix, such as gdj:Gdia_1396, appear to be sequence matches in KEGG and can belong to other species.

1. chitobiose N-acetylglucosaminohydrolase (rxn15005_c), EC 3.2.1.52
   Chitobiose + H2O ⇌ 2 N-Acetyl-beta-D-glucosamine  (cytosol)
   Genes: gdj:Gdia_1396

2. Phosphoglucosamine Mutase (rxn32450_c), EC 5.4.2.10
   D-Glucosamine phosphate ⇌ D-Glucosamine1-phosphate  (cytosol)
   Genes: hpt:HPSAT_00340

3. Glucosamine-1-Phosphate N-Acetyltransferase (rxn30020_c), EC 2.3.1.157
   D-Glucosamine1-phosphate + Acetyl-CoA → CoA + H+ + N-Acetyl-D-glucosamine1-phosphate  (cytosol)
   Genes: hpt:HPSAT_03385

4. Udp-N-Acetylglucosamine Diphosphorylase (rxn30068_c), EC 2.7.7.23
   N-Acetyl-D-glucosamine1-phosphate + UTP ⇌ UDP-N-acetylglucosamine + PPi  (cytosol)
   Genes: hpt:HPSAT_03385

5. Phosphoenolpyruvate:Udp-N-Acetyl-D-Glucosamine 1-Carboxyvinyl-Transferase (rxn00461_c), EC 2.5.1.7
   UDP-N-acetylglucosamine + Phosphoenolpyruvate → UDP-N-acetylglucosamine enolpyruvate + Phosphate  (cytosol)
   Genes: hpt:HPSAT_03550

6. UDP-N-acetylmuramate:NADP+ oxidoreductase (rxn02285_c), EC 1.1.1.158, 1.3.1.98
   UDP-MurNAc + NADP ⇌ UDP-N-acetylglucosamine enolpyruvate + NADPH + H+  (cytosol)
   Genes: hpt:HPSAT_06785

7. UDP-N-acetylmuramate:NADP+ oxidoreductase (rxn02284_c), EC 1.1.1.158, 1.3.1.98
   UDP-MurNAc + NAD ⇌ NADH + H+ + UDP-N-acetylglucosamine enolpyruvate  (cytosol)
   Genes: hpt:HPSAT_06785

8. Udp-N-Acetylglucosamine Hydro-Lyase (Inverting; Udp-2-Acetamido-2,6-Dideoxy-Beta-L-Arabino-Hexos-4-Ulose-Forming) (rxn16543_c), EC 4.2.1.115
   UDP-N-acetylglucosamine → UDP-2-acetamido-2,6-dideoxy-beta-L-arabino-4-hexulose + H2O  (cytosol)
   Genes: hhr:HPSH417_04070

9. Udp-4-Amino-4,6-Dideoxy-N-Acetyl-Beta-L-Altrosamine:2-Oxoglutarate Aminotransferase (rxn16666_c), EC 2.6.1.92
   UDP-2-acetamido-4-amino-2,4,6-trideoxy-beta-L-altrose + 2-Oxoglutarate ⇌ L-Glutamate + UDP-2-acetamido-2,6-dideoxy-beta-L-arabino-4-hexulose  (cytosol)
   Genes: hpt:HPSAT_05195

10. UDP-N-acetyl-D-glucosamine 2-epimerase (rxn00292_c), EC 3.2.1.183, 5.1.3.14
   UDP-N-acetylglucosamine + H2O ⇌ N-Acetyl-D-mannosamine + UDP  (cytosol)
   Genes: fer:FNB15_03035

11. phosphoenolpyruvate:N-acetyl-D-mannosamine C-(1-carboxyvinyl)transferase (phosphate-hydrolysing, 2-carboxy-2-oxoethyl-forming) (rxn15255_c), EC 2.5.1.56
   N-Acetyl-D-mannosamine + H2O + Phosphoenolpyruvate → 5-acetamido-3,5-dideoxy-D-glycero-beta-D-galacto-non-2-ulopyranosonate + Phosphate  (cytosol)
   Genes: cux:CUP3940_0880

12. ATP:N-acyl-D-mannosamine 6-phosphotransferase (rxn01951_c), EC 2.7.1.60
   ATP + N-Acetyl-D-mannosamine ⇌ ADP + H+ + N-Acetylmannosamine 6-phosphate  (cytosol)
   Genes: fer:FNB15_03035

13. Phosphoenolpyruvate:N-Acetyl-D-Mannosamine-6-Phosphate C-(1-Carboxyvinyl)Transferase (Phosphate-Hydrolysing, 2-Carboxy-2-Oxoethyl-Forming) (rxn03064_c), EC 2.5.1.56, 2.5.1.57
   N-Acetylmannosamine 6-phosphate + H2O + Phosphoenolpyruvate → N-Acetylneuraminate 9-phosphate + Phosphate  (cytosol)
   Genes: cux:CUP3940_0880

14. acetyl-CoA:UDP-4-amino-4,6-dideoxy-N-acetyl-beta-L-altrosamine 4-N-acetyltransferase (rxn16683_c), EC 2.3.1.-, 2.3.1.202
   UDP-2-acetamido-4-amino-2,4,6-trideoxy-beta-L-altrose + Acetyl-CoA → UDP-2,4-bis(acetamido)-2,4,6-trideoxy-beta-L-altropyranose + CoA + H+  (cytosol)
   Genes: hpt:HPSAT_01635

15. UDP-2,4-bis(acetamido)-2,4,6-trideoxy-beta-L-altropyranose hydrolase (rxn16675_c), EC 3.6.1.57
   UDP-2,4-bis(acetamido)-2,4,6-trideoxy-beta-L-altropyranose + H2O ⇌ 2,4-Bis(acetamido)-2,4,6-trideoxy-beta-L-altropyranose + UDP  (cytosol)
   Genes: hpt:HPSAT_01630

16. phosphoenolpyruvate:2,4-bis(acetylamino)-2,4,6-trideoxy-beta-L-altropyranose transferase (phosphate-hydrolysing, 2,7-acetylamino-transfering, 2-carboxy-2-oxoethyl-forming) (rxn16682_c), EC 2.5.1.97
   Phosphoenolpyruvate + 2,4-Bis(acetamido)-2,4,6-trideoxy-beta-L-altropyranose + H2O → 5,7-Bis(acetylamino)-3,5,7,9-tetradeoxy-L-glycero-alpha-L-manno-2-nonulopyranosonic acid + Phosphate  (cytosol)
   Genes: hpt:HPSAT_00865

17. CTP:pseudaminate cytidylyltransferase (rxn16684_c), EC 2.7.7.81
   5,7-Bis(acetylamino)-3,5,7,9-tetradeoxy-L-glycero-alpha-L-manno-2-nonulopyranosonic acid + CTP → CMP-5,7-diacetamido-3,5,7,9-tetradeoxy-L-glycero-alpha-L-manno-non-2-ulopyranosonate + PPi + H+  (cytosol)
   Genes: hhp:HPSH112_01925 or eol:Emtol_0612

18. CDP-4-dehydro-3,6-dideoxy-D-glucose:NAD+ 3-oxydoreductase (rxn02432_c), EC 1.17.1.1
   CDP-4-dehydro-3,6-dideoxy-D-glucose + H2O + NAD ⇌ CDP-4-dehydro-6-deoxy-D-glucose + NADH + H+  (cytosol)
   Genes: app:CAP2UW1_1324

19. CDP-4-dehydro-3,6-dideoxy-D-glucose:NADP+ 3-oxydoreductase (rxn02433_c), EC 1.17.1.1
   H2O + NADP + CDP-4-dehydro-3,6-dideoxy-D-glucose ⇌ NADPH + H+ + CDP-4-dehydro-6-deoxy-D-glucose  (cytosol)
   Genes: app:CAP2UW1_1324

Genes: hpt:HPSAT_03385, gdj:Gdia_1396, hpt:HPSAT_00340, hpt:HPSAT_01635, hhp:HPSH112_01925, eol:Emtol_0612, hpt:HPSAT_00865, hpt:HPSAT_06785, app:CAP2UW1_1324, hpt:HPSAT_03550, hhr:HPSH417_04070, cux:CUP3940_0880, fer:FNB15_03035, hpt:HPSAT_05195, hpt:HPSAT_01630